SRR9275346.asm1 (Gibbons-Lab/2021_microbiome_course_data): Xenobiotic tolerance
Organism: an organism or community that the file does not name
10 reactions and 1 gene.
The model file names no subsystems; reactions are grouped by the subsystem or pathway that their identifiers have in BiGG, VMH, KEGG or MetaCyc, so a group may be only a fragment of its pathway.

1. TNT nitroreductase 4 Hydroxylamino 2 6 dinitrotoluene (TNTR1)
   H+ + 2 Nicotinamide adenine dinucleotide phosphate - reduced + 2 4 6 Trinitrotoluene => 4 Hydroxylamino 2 6 dinitrotoluene + H2O + 2 Nicotinamide adenine dinucleotide phosphate  (cytosol)
   Genes: k141_246_40

2. 2 4 6 dinitrotoluene meisenheimer dihydrideTNT derived hydroxylamines condensation (TNTHAC1)
   4 Hydroxylamino 2 6 dinitrotoluene + 2 4 6 trinitrotoluene Meisenheimer dihydride complex => N N bis 3 5 dinitrotolyl amine + H2O + Nitrite  (cytosol)
   Genes: none (spontaneous)

3. N N bis 3 5 dinitrotolyl  amine extrusion pump (DNTAep)
   N N bis 3 5 dinitrotolyl amine [cytosol] + H+ [periplasm] => N N bis 3 5 dinitrotolyl amine [extracellular space] + H+ [cytosol]

4. TNT nitroreductase 4 Hydroxylamino 2 6 dinitrotoluene (TNTR1x)
   H+ + 2 Nicotinamide adenine dinucleotide - reduced + 2 4 6 Trinitrotoluene => 4 Hydroxylamino 2 6 dinitrotoluene + H2O + 2 Nicotinamide adenine dinucleotide  (cytosol)
   Genes: k141_246_40

5. TNT nitroreductase 2 Hydroxylamino 4 6 dinitrotoluene (TNTR2)
   H+ + 2 Nicotinamide adenine dinucleotide phosphate - reduced + 2 4 6 Trinitrotoluene => 2 Hydroxylamino 4 6 dinitrotoluene + H2O + 2 Nicotinamide adenine dinucleotide phosphate  (cytosol)
   Genes: k141_246_40

6. 2 4 6 dinitrotoluene meisenheimer dihydrideTNT derived hydroxylamines condensation (TNTHAC2)
   2 Hydroxylamino 4 6 dinitrotoluene + 2 4 6 trinitrotoluene Meisenheimer dihydride complex => N 2 methyl 3 5 dinitrophenyl 4 methyl 3 5 dinitroaniline + H2O + Nitrite  (cytosol)
   Genes: none (spontaneous)

7. N  2 methyl 3 5 dinitrophenyl  4 methyl 3 5 dinitroaniline extrusion pump (MDNTHAep)
   N 2 methyl 3 5 dinitrophenyl 4 methyl 3 5 dinitroaniline [cytosol] + H+ [periplasm] => N 2 methyl 3 5 dinitrophenyl 4 methyl 3 5 dinitroaniline [extracellular space] + H+ [cytosol]

8. TNT nitroreductase 2 Hydroxylamino 4 6 dinitrotoluene (TNTR2x)
   H+ + 2 Nicotinamide adenine dinucleotide - reduced + 2 4 6 Trinitrotoluene => 2 Hydroxylamino 4 6 dinitrotoluene + H2O + 2 Nicotinamide adenine dinucleotide  (cytosol)
   Genes: k141_246_40

9. TNT nitroreductase Meisenheimer monohydride complex forming (TNTR3)
   H+ + Nicotinamide adenine dinucleotide phosphate - reduced + 2 2 4 6 Trinitrotoluene => Nicotinamide adenine dinucleotide phosphate + 2 2 4 6 Trinitrotoluene Meisenheimer monohydride complex  (cytosol)
   Genes: k141_246_40

10. TNT nitroreductase Meisenheimer dihydride complex forming (TNTR4)
   H+ + Nicotinamide adenine dinucleotide phosphate - reduced + 2 2 4 6 Trinitrotoluene Meisenheimer monohydride complex => Nicotinamide adenine dinucleotide phosphate + 2 2 4 6 trinitrotoluene Meisenheimer dihydride complex  (cytosol)
   Genes: k141_246_40